Transport reactions in Homo sapiens (part 21 of 21)
Subsystem of blankName (saracardoso/Metabolic_Models), a genome-scale metabolic model of Homo sapiens. It holds 4034 reactions and 586 genes.

- ATP [cytosol] + H2O [cytosol] + Sm (D18:1/16:1), Sphingomyelin [cytosol] -> ADP [cytosol] + H+ [cytosol] + Pi [cytosol] + Sm (D18:1/16:1), Sphingomyelin [extracellular]. Transport of Sphingomyelin (D18:1/16:1), Active Transport (EC 3.6.3.44), encoded by ABCB1 or ABCC1.
- Sm (D18:1/17:0), Sphingomyelin [cytosol] -> Sm (D18:1/17:0), Sphingomyelin [extracellular]. Transport of Sphingomyelin (D18:1/17:0) (EC 2.3.1.13), no gene assigned. Closed in the default model.
- Sm (D18:1/17:0), Sphingomyelin [extracellular] -> Sm (D18:1/17:0), Sphingomyelin [cytosol]. Transport of Sphingomyelin (D18:1/17:0), Vescicular (EC 3.6.3.1), no gene assigned. PMID 11581500, 10856719.
- ATP [cytosol] + H2O [cytosol] + Sm (D18:1/17:0), Sphingomyelin [cytosol] -> ADP [cytosol] + H+ [cytosol] + Pi [cytosol] + Sm (D18:1/17:0), Sphingomyelin [extracellular]. Transport of Sphingomyelin (D18:1/17:0), Active (EC 3.6.3.44), encoded by ABCB1 or ABCC1.
- Sm (D18:1/18:0), Sphingomyelin [cytosol] -> Sm (D18:1/18:0), Sphingomyelin [extracellular]. Transport of Sphingomyelin (D18:1/18:0), no gene assigned. Closed in the default model.
- Sm (D18:1/18:0), Sphingomyelin [extracellular] -> Sm (D18:1/18:0), Sphingomyelin [cytosol]. Transport of Sphingomyelin (D18:1/18:0), Vescicular, no gene assigned. PMID 11581500, 10856719.
- ATP [cytosol] + H2O [cytosol] + Sm (D18:1/18:0), Sphingomyelin [cytosol] -> ADP [cytosol] + H+ [cytosol] + Pi [cytosol] + Sm (D18:1/18:0), Sphingomyelin [extracellular]. Transport of Sphingomyelin (D18:1/18:0), Active (EC 3.6.3.44), encoded by ABCB1 or ABCC1.
- Sm (D18:1/18:1), Sphingomyelin [cytosol] -> Sm (D18:1/18:1), Sphingomyelin [extracellular]. Transport of Sphingomyelin (D18:1/18:1), no gene assigned. Closed in the default model.
- Sm (D18:1/18:1), Sphingomyelin [extracellular] -> Sm (D18:1/18:1), Sphingomyelin [cytosol]. Transport of Sphingomyelin (D18:1/18:1), Vescicular, no gene assigned. PMID 11581500, 10856719.
- ATP [cytosol] + H2O [cytosol] + Sm (D18:1/18:1), Sphingomyelin [cytosol] -> ADP [cytosol] + H+ [cytosol] + Pi [cytosol] + Sm (D18:1/18:1), Sphingomyelin [extracellular]. Transport of Sphingomyelin (D18:1/18:1), Active (EC 3.6.3.44), encoded by ABCB1 or ABCC1.
- Sm (D18:1/20:0), Sphingomyelin [cytosol] -> Sm (D18:1/20:0), Sphingomyelin [extracellular]. Transport of Sphingomyelin (D18:1/20:0), no gene assigned. Closed in the default model.
- Sm (D18:1/20:0), Sphingomyelin [extracellular] -> Sm (D18:1/20:0), Sphingomyelin [cytosol]. Transport of Sphingomyelin (D18:1/20:0), Vescicular, no gene assigned. PMID 11581500, 10856719.
- ATP [cytosol] + H2O [cytosol] + Sm (D18:1/20:0), Sphingomyelin [cytosol] -> ADP [cytosol] + H+ [cytosol] + Pi [cytosol] + Sm (D18:1/20:0), Sphingomyelin [extracellular]. Transport of Sphingomyelin (D18:1/20:0), Active (EC 3.6.3.44), encoded by ABCB1 or ABCC1.
- Sm (D18:1/20:1), Sphingomyelin [cytosol] -> Sm (D18:1/20:1), Sphingomyelin [extracellular]. Transport of Sphingomyelin (D18:1/20:1), no gene assigned. Closed in the default model.
- Sm (D18:1/20:1), Sphingomyelin [extracellular] -> Sm (D18:1/20:1), Sphingomyelin [cytosol]. Transport of Sphingomyelin (D18:1/20:1), Vescicular, no gene assigned. PMID 11581500, 10856719.
- ATP [cytosol] + H2O [cytosol] + Sm (D18:1/20:1), Sphingomyelin [cytosol] -> ADP [cytosol] + H+ [cytosol] + Pi [cytosol] + Sm (D18:1/20:1), Sphingomyelin [extracellular]. Transport of Sphingomyelin (D18:1/20:1), Active (EC 3.6.3.44), encoded by ABCB1 or ABCC1.
- Sm (D18:1/21:0), Sphingomyelin [cytosol] -> Sm (D18:1/21:0), Sphingomyelin [extracellular]. Transport of Sphingomyelin (D18:1/21:0), no gene assigned. Closed in the default model.
- Sm (D18:1/21:0), Sphingomyelin [extracellular] -> Sm (D18:1/21:0), Sphingomyelin [cytosol]. Transport of Sphingomyelin (D18:1/21:0), Vescicular, no gene assigned. PMID 11581500, 10856719.
- ATP [cytosol] + H2O [cytosol] + Sm (D18:1/21:0), Sphingomyelin [cytosol] -> ADP [cytosol] + H+ [cytosol] + Pi [cytosol] + Sm (D18:1/21:0), Sphingomyelin [extracellular]. Transport of Sphingomyelin (D18:1/21:0), Active (EC 3.6.3.44), encoded by ABCB1 or ABCC1.
- Sm (D18:1/22:0), Sphingomyelin [cytosol] -> Sm (D18:1/22:0), Sphingomyelin [extracellular]. Transport of Sphingomyelin (D18:1/22:0), no gene assigned. Closed in the default model.
- Sm (D18:1/22:0), Sphingomyelin [extracellular] -> Sm (D18:1/22:0), Sphingomyelin [cytosol]. Transport of Sphingomyelin (D18:1/22:0), Vescicular Transport, no gene assigned. PMID 11581500, 10856719.
- ATP [cytosol] + H2O [cytosol] + Sm (D18:1/22:0), Sphingomyelin [cytosol] -> ADP [cytosol] + H+ [cytosol] + Pi [cytosol] + Sm (D18:1/22:0), Sphingomyelin [extracellular]. Transport of Sphingomyelin (D18:1/22:0), Active Transport (EC 3.6.3.44), encoded by ABCB1 or ABCC1.
- Sm (D18:1/22:1), Sphingomyelin [cytosol] -> Sm (D18:1/22:1), Sphingomyelin [extracellular]. Transport of Sphingomyelin (D18:1/22:1) (EC 2.3.1.13), no gene assigned. Closed in the default model.
- Sm (D18:1/22:1), Sphingomyelin [extracellular] -> Sm (D18:1/22:1), Sphingomyelin [cytosol]. Transport of Sphingomyelin (D18:1/22:1), Vescicular, no gene assigned. PMID 11581500, 10856719.
- ATP [cytosol] + H2O [cytosol] + Sm (D18:1/22:1), Sphingomyelin [cytosol] -> ADP [cytosol] + H+ [cytosol] + Pi [cytosol] + Sm (D18:1/22:1), Sphingomyelin [extracellular]. Transport of Sphingomyelin (D18:1/22:1), Active (EC 3.6.3.44), encoded by ABCB1 or ABCC1.
- Sm (D18:1/23:0), Sphingomyelin [cytosol] -> Sm (D18:1/23:0), Sphingomyelin [extracellular]. Transport of Sphingomyelin (D18:1/23:0), no gene assigned. Closed in the default model.
- Sm (D18:1/23:0), Sphingomyelin [extracellular] -> Sm (D18:1/23:0), Sphingomyelin [cytosol]. Transport of Sphingomyelin (D18:1/23:0), Vescicular, no gene assigned. PMID 11581500, 10856719.
- ATP [cytosol] + H2O [cytosol] + Sm (D18:1/23:0), Sphingomyelin [cytosol] -> ADP [cytosol] + H+ [cytosol] + Pi [cytosol] + Sm (D18:1/23:0), Sphingomyelin [extracellular]. Transport of Sphingomyelin (D18:1/23:0), Active (EC 3.6.3.44), encoded by ABCB1 or ABCC1.
- Sm (D18:0/24:0), Sphingomyelin [cytosol] -> Sm (D18:0/24:0), Sphingomyelin [extracellular]. Transport of Sphingomyelin (D18:0/24:0), no gene assigned. Closed in the default model.
- Sm (D18:0/24:0), Sphingomyelin [extracellular] -> Sm (D18:0/24:0), Sphingomyelin [cytosol]. Transport of Sphingomyelin (D18:0/24:0), Vescicular Transport, no gene assigned. PMID 11581500, 10856719.
- ATP [cytosol] + H2O [cytosol] + Sm (D18:0/24:0), Sphingomyelin [cytosol] -> ADP [cytosol] + H+ [cytosol] + Pi [cytosol] + Sm (D18:0/24:0), Sphingomyelin [extracellular]. Transport of Sphingomyelin (D18:0/24:0), Active Transport (EC 3.6.3.44), encoded by ABCB1 or ABCC1.
- Sm (D18:0/25:0), Sphingomyelin [cytosol] -> Sm (D18:0/25:0), Sphingomyelin [extracellular]. Transport of Sphingomyelin (D18:0/25:0), no gene assigned. Closed in the default model.
- Sm (D18:0/25:0), Sphingomyelin [extracellular] -> Sm (D18:0/25:0), Sphingomyelin [cytosol]. Transport of Sphingomyelin (D18:0/25:0), Vescicular Transport, no gene assigned. PMID 11581500, 10856719.
- ATP [cytosol] + H2O [cytosol] + Sm (D18:0/25:0), Sphingomyelin [cytosol] -> ADP [cytosol] + H+ [cytosol] + Pi [cytosol] + Sm (D18:0/25:0), Sphingomyelin [extracellular]. Transport of Sphingomyelin (D18:0/25:0), Active Transport (EC 3.6.3.44), encoded by ABCB1 or ABCC1.
- 2-Hydroxy-Isocaproate [extracellular] -> 2-Hydroxy-Isocaproate [cytosol]. Transport of 2-Hydroxy-Isocaproate, Extracellular, Uptake (EC 3.6.3.44), no gene assigned. Closed in the default model.
- 2-Hydroxy-Isocaproate [cytosol] -> 2-Hydroxy-Isocaproate [extracellular]. Transport of 2-Hydroxy-Isocaproate, Extracellular, Secretion, no gene assigned. Closed in the default model.
- methylamine [cytosol] <-> methylamine [extracellular]. Facilitated Diffusion via Aquaporin into Extracellular Space (EC 3.6.3.44), encoded by AQP8. PMID 15948717.
- H+ [cytosol] + methylamine [extracellular] -> H+ [extracellular] + methylamine [cytosol]. Transport via Proton Antiport (Ammonium Transporter Rh Type C Or Type B) into Extracellular Space, encoded by RHBG or RHCG. Closed in the default model.
- Na+ [extracellular] + hexadecenoylcarnitine(9) [extracellular] -> hexadecenoylcarnitine(9) [cytosol] + Na+ [cytosol]. Uptake via Octn2 Transporter into Extracellular Space, encoded by SLC1A5 or SLC22A5. PMID 9685390, 11306651. Closed in the default model.
- hexadecenoylcarnitine(9) [cytosol] <-> hexadecenoylcarnitine(9) [extracellular]. Passive Diffusion into Extracellular Space, no gene assigned. PMID 26037250.
- calcitriol [extracellular] -> calcitriol [cytosol]. Transport As Vitamin D, encoded by NPC1L1 or SCARB1 or CD36.
- calcitriol [cytosol] -> calcitriol [extracellular]. Assumed Passive Diffusion into Extracellular Space, no gene assigned. Closed in the default model.
- apoB100 [cytosol] -> apoB100 [extracellular]. Transport of Apo B, Extracellular, no gene assigned. Closed in the default model.
- apoB100 [extracellular] -> apoB100 [cytosol]. Transport of Apo B, Extracellular, no gene assigned. Closed in the default model.
- apoC1 [cytosol] -> apoC1 [extracellular]. Transport of Apo C1, Extracellular, no gene assigned.
- apoC1 [extracellular] -> apoC1 [cytosol]. Transport of Apo C1, Extracellular, no gene assigned. Closed in the default model.
- apoC2 [cytosol] -> apoC2 [extracellular]. Transport of Apo C2, Extracellular, no gene assigned. Closed in the default model.
- apoC2 [extracellular] -> apoC2 [cytosol]. Transport of Apo C2, Extracellular, no gene assigned. Closed in the default model.
- apoC3 [cytosol] -> apoC3 [extracellular]. Transport of Apo C3, Extracellular, no gene assigned. Closed in the default model.
- apoC3 [extracellular] -> apoC3 [cytosol]. Transport of Apo C3, Extracellular, no gene assigned. Closed in the default model.
- apoE [cytosol] -> apoE [extracellular]. Transport of Apo E, Extracellular, no gene assigned.
- apoE [extracellular] -> apoE [cytosol]. Transport of Apo E, Extracellular, no gene assigned. Closed in the default model.
- ATP [cytosol] + H2O [cytosol] + 12-Dehydrocholic acid; 12-Oxodeoxycholic acid; 12oxo-3alpha,7alpha-Dihydroxy-5beta-cholan-24-oic acid [cytosol] -> ADP [cytosol] + H+ [cytosol] + Pi [cytosol] + 12-Dehydrocholic acid; 12-Oxodeoxycholic acid; 12oxo-3alpha,7alpha-Dihydroxy-5beta-cholan-24-oic acid [extracellular]. 12-Dehydrocholic acid ABC bile acid transporter, encoded by ABCC2 or ABCB11 or ABCC3 or ABCC4. PMID 25210150, 26579438, 23506869. Closed in the default model.
- HCO3- [cytosol] + 12-Dehydrocholic acid; 12-Oxodeoxycholic acid; 12oxo-3alpha,7alpha-Dihydroxy-5beta-cholan-24-oic acid [extracellular] -> HCO3- [extracellular] + 12-Dehydrocholic acid; 12-Oxodeoxycholic acid; 12oxo-3alpha,7alpha-Dihydroxy-5beta-cholan-24-oic acid [cytosol]. 12-Dehydrocholic acid transport via bicarbonate countertransport, encoded by SLCO1B3 or SLCO1B1 or SLC51A or SLC51B. PMID 25210150, 26579438. Closed in the default model.
- 2 Na+ [extracellular] + 12-Dehydrocholic acid; 12-Oxodeoxycholic acid; 12oxo-3alpha,7alpha-Dihydroxy-5beta-cholan-24-oic acid [extracellular] -> 2 Na+ [cytosol] + 12-Dehydrocholic acid; 12-Oxodeoxycholic acid; 12oxo-3alpha,7alpha-Dihydroxy-5beta-cholan-24-oic acid [cytosol]. 12-Dehydrocholic acid transport via sodium cotransport, encoded by SLC10A1 or SLC10A2. PMID 25210150, 26579438. Closed in the default model.
- ATP [cytosol] + H2O [cytosol] + 3-Dehydrochenodeoxychollyc acid; 7oxo-3alpha-hydroxy-5beta-cholan-24-oic acid [cytosol] -> ADP [cytosol] + H+ [cytosol] + Pi [cytosol] + 3-Dehydrochenodeoxychollyc acid; 7oxo-3alpha-hydroxy-5beta-cholan-24-oic acid [extracellular]. 3-Dehydrochenodeoxycholic acid ABC bile acid transporter, encoded by ABCC2 or ABCB11 or ABCC3 or ABCC4. PMID 25210150, 26579438, 23506869. Closed in the default model.
- HCO3- [cytosol] + 3-Dehydrochenodeoxychollyc acid; 7oxo-3alpha-hydroxy-5beta-cholan-24-oic acid [extracellular] -> HCO3- [extracellular] + 3-Dehydrochenodeoxychollyc acid; 7oxo-3alpha-hydroxy-5beta-cholan-24-oic acid [cytosol]. 3-Dehydrochenodeoxycholic acid transport via bicarbonate countertransport, encoded by SLCO1B3 or SLCO1B1 or SLC51A or SLC51B. PMID 25210150, 26579438. Closed in the default model.
- 2 Na+ [extracellular] + 3-Dehydrochenodeoxychollyc acid; 7oxo-3alpha-hydroxy-5beta-cholan-24-oic acid [extracellular] -> 2 Na+ [cytosol] + 3-Dehydrochenodeoxychollyc acid; 7oxo-3alpha-hydroxy-5beta-cholan-24-oic acid [cytosol]. 3-Dehydrochenodeoxycholic acid transport via sodium cotransport, encoded by SLC10A1 or SLC10A2. PMID 25210150, 26579438. Closed in the default model.
- ATP [cytosol] + H2O [cytosol] + 3-Dehydrocholic acid; 3oxo-7alpha,12alpha-Dihydroxy-5beta-cholan-24-oic acid [cytosol] -> ADP [cytosol] + H+ [cytosol] + Pi [cytosol] + 3-Dehydrocholic acid; 3oxo-7alpha,12alpha-Dihydroxy-5beta-cholan-24-oic acid [extracellular]. 3-Dehydrocholic acid  ABC bile acid transporter, encoded by ABCC2 or ABCB11 or ABCC3 or ABCC4. PMID 25210150, 26579438, 23506869. Closed in the default model.
- HCO3- [cytosol] + 3-Dehydrocholic acid; 3oxo-7alpha,12alpha-Dihydroxy-5beta-cholan-24-oic acid [extracellular] -> HCO3- [extracellular] + 3-Dehydrocholic acid; 3oxo-7alpha,12alpha-Dihydroxy-5beta-cholan-24-oic acid [cytosol]. 3-Dehydrocholic acid  transport via bicarbonate countertransport, encoded by SLCO1B3 or SLCO1B1 or SLC51A or SLC51B. PMID 25210150, 26579438. Closed in the default model.
- 2 Na+ [extracellular] + 3-Dehydrocholic acid; 3oxo-7alpha,12alpha-Dihydroxy-5beta-cholan-24-oic acid [extracellular] -> 2 Na+ [cytosol] + 3-Dehydrocholic acid; 3oxo-7alpha,12alpha-Dihydroxy-5beta-cholan-24-oic acid [cytosol]. 3-Dehydrocholic acid  transport via sodium cotransport, encoded by SLC10A1 or SLC10A2. PMID 25210150, 26579438. Closed in the default model.
- ATP [cytosol] + H2O [cytosol] + 3-dehydro-Deoxycholate [cytosol] -> ADP [cytosol] + H+ [cytosol] + Pi [cytosol] + 3-dehydro-Deoxycholate [extracellular]. 3-dehydro-deoxycholic acid ABC bile acid transporter, encoded by ABCC2 or ABCB11 or ABCC3. PMID 25210150, 26579438. Closed in the default model.
- HCO3- [cytosol] + 3-dehydro-Deoxycholate [extracellular] -> HCO3- [extracellular] + 3-dehydro-Deoxycholate [cytosol]. 3-dehydro-deoxycholic acid transport via bicarbonate countertransport, encoded by SLCO1B3 or SLCO1B1 or SLC51A or SLC51B. PMID 25210150, 26579438. Closed in the default model.
- 2 Na+ [extracellular] + 3-dehydro-Deoxycholate [extracellular] -> 2 Na+ [cytosol] + 3-dehydro-Deoxycholate [cytosol]. 3-dehydro-deoxycholic acid transport via sodium cotransport, encoded by SLC10A1 or SLC10A2. PMID 25210150, 26579438. Closed in the default model.
- ATP [cytosol] + H2O [cytosol] + 3-dehydro-Lithocholate [cytosol] -> ADP [cytosol] + H+ [cytosol] + Pi [cytosol] + 3-dehydro-Lithocholate [extracellular]. 3-dehydro-lithocholic acid ABC bile acid transporter, encoded by ABCC2 or ABCB11 or ABCC3. PMID 25210150, 26579438. Closed in the default model.
- HCO3- [cytosol] + 3-dehydro-Lithocholate [extracellular] -> HCO3- [extracellular] + 3-dehydro-Lithocholate [cytosol]. 3-dehydro-lithocholic acid transport via bicarbonate countertransport, encoded by SLCO1B3 or SLCO1B1 or SLC51A or SLC51B. PMID 25210150, 26579438. Closed in the default model.
- 2 Na+ [extracellular] + 3-dehydro-Lithocholate [extracellular] -> 2 Na+ [cytosol] + 3-dehydro-Lithocholate [cytosol]. 3-dehydro-lithocholic acid transport via sodium cotransport, encoded by SLC10A1 or SLC10A2. PMID 25210150, 26579438. Closed in the default model.
- ATP [cytosol] + H2O [cytosol] + 7-Dehydrochenodeoxycholic acid; 7oxo-3alpha-hydroxy-5beta-cholan-24-oic acid [cytosol] -> ADP [cytosol] + H+ [cytosol] + Pi [cytosol] + 7-Dehydrochenodeoxycholic acid; 7oxo-3alpha-hydroxy-5beta-cholan-24-oic acid [extracellular]. 7-Dehydrochenodeoxycholic acid ABC bile acid transporter, encoded by ABCC2 or ABCB11 or ABCC3 or ABCC4. PMID 25210150, 26579438, 23506869. Closed in the default model.
- HCO3- [cytosol] + 7-Dehydrochenodeoxycholic acid; 7oxo-3alpha-hydroxy-5beta-cholan-24-oic acid [extracellular] -> HCO3- [extracellular] + 7-Dehydrochenodeoxycholic acid; 7oxo-3alpha-hydroxy-5beta-cholan-24-oic acid [cytosol]. 7-Dehydrochenodeoxycholic acid transport via bicarbonate countertransport, encoded by SLCO1B3 or SLCO1B1 or SLC51A or SLC51B. PMID 25210150, 26579438. Closed in the default model.
- 2 Na+ [extracellular] + 7-Dehydrochenodeoxycholic acid; 7oxo-3alpha-hydroxy-5beta-cholan-24-oic acid [extracellular] -> 2 Na+ [cytosol] + 7-Dehydrochenodeoxycholic acid; 7oxo-3alpha-hydroxy-5beta-cholan-24-oic acid [cytosol]. 7-Dehydrochenodeoxycholic acid transport via sodium cotransport, encoded by SLC10A1 or SLC10A2. PMID 25210150, 26579438. Closed in the default model.
- ATP [cytosol] + H2O [cytosol] + 7-Dehydrocholic acid; 7-Oxodeoxycholic acid; 7oxo-3alpha,12alpha-Dihydroxy-5beta-cholan-24-oic acid [cytosol] -> ADP [cytosol] + H+ [cytosol] + Pi [cytosol] + 7-Dehydrocholic acid; 7-Oxodeoxycholic acid; 7oxo-3alpha,12alpha-Dihydroxy-5beta-cholan-24-oic acid [extracellular]. 7-Dehydrocholic acid ABC bile acid transporter, encoded by ABCC2 or ABCB11 or ABCC3 or ABCC4. PMID 25210150, 26579438, 23506869. Closed in the default model.
- HCO3- [cytosol] + 7-Dehydrocholic acid; 7-Oxodeoxycholic acid; 7oxo-3alpha,12alpha-Dihydroxy-5beta-cholan-24-oic acid [extracellular] -> HCO3- [extracellular] + 7-Dehydrocholic acid; 7-Oxodeoxycholic acid; 7oxo-3alpha,12alpha-Dihydroxy-5beta-cholan-24-oic acid [cytosol]. 7-Dehydrocholic acid transport via bicarbonate countertransport, encoded by SLCO1B3 or SLCO1B1 or SLC51A or SLC51B. PMID 25210150, 26579438. Closed in the default model.
- 2 Na+ [extracellular] + 7-Dehydrocholic acid; 7-Oxodeoxycholic acid; 7oxo-3alpha,12alpha-Dihydroxy-5beta-cholan-24-oic acid [extracellular] -> 2 Na+ [cytosol] + 7-Dehydrocholic acid; 7-Oxodeoxycholic acid; 7oxo-3alpha,12alpha-Dihydroxy-5beta-cholan-24-oic acid [cytosol]. 7-Dehydrocholic acid transport via sodium cotransport, encoded by SLC10A1 or SLC10A2. PMID 25210150, 26579438. Closed in the default model.
- ATP [cytosol] + H2O [cytosol] + Cholic acid 3-sulfate [cytosol] -> ADP [cytosol] + H+ [cytosol] + Pi [cytosol] + Cholic acid 3-sulfate [extracellular]. Cholic acid 3-sulfate ABC bile acid transporter, encoded by ABCC2 or ABCC3 or ABCG2 or ABCC4. PMID 19131563, 25210150. Closed in the default model.
- HCO3- [cytosol] + Cholic acid 3-sulfate [extracellular] -> HCO3- [extracellular] + Cholic acid 3-sulfate [cytosol]. Cholic acid 3-sulfate transport via bicarbonate countertransport, encoded by SLCO1B3 or SLCO1B1. PMID 19131563. Closed in the default model.
- ATP [cytosol] + H2O [cytosol] + Coprostanol [cytosol] -> ADP [cytosol] + H+ [cytosol] + Pi [cytosol] + Coprostanol [extracellular]. Coprostanol ABC bile acid transporter, encoded by ABCC2 or ABCB11 or ABCC3 or ABCC4. PMID 25210150, 26579438, 23506869. Closed in the default model.
- HCO3- [cytosol] + Coprostanol [extracellular] -> HCO3- [extracellular] + Coprostanol [cytosol]. Coprostanol transport via bicarbonate countertransport, encoded by SLCO1B3 or SLCO1B1 or SLC51A or SLC51B. PMID 25210150, 26579438. Closed in the default model.
- 2 Na+ [extracellular] + Coprostanol [extracellular] -> 2 Na+ [cytosol] + Coprostanol [cytosol]. Coprostanol transport via sodium cotransport, encoded by SLC10A1 or SLC10A2. PMID 25210150, 26579438. Closed in the default model.
- ATP [cytosol] + H2O [cytosol] + Deoxycholic acid 3-sulfate [cytosol] -> ADP [cytosol] + H+ [cytosol] + Pi [cytosol] + Deoxycholic acid 3-sulfate [extracellular]. Deoxycholic acid 3-sulfate ABC bile acid transporter, encoded by ABCC2 or ABCC3 or ABCG2 or ABCC4. PMID 19131563, 25210150. Closed in the default model.
- HCO3- [cytosol] + Deoxycholic acid 3-sulfate [extracellular] -> HCO3- [extracellular] + Deoxycholic acid 3-sulfate [cytosol]. Deoxycholic acid 3-sulfate transport via bicarbonate countertransport, encoded by SLCO1B3 or SLCO1B1. PMID 19131563. Closed in the default model.
- ATP [cytosol] + H2O [cytosol] + Glycocholic acid 3-sulfate [cytosol] -> ADP [cytosol] + H+ [cytosol] + Pi [cytosol] + Glycocholic acid 3-sulfate [extracellular]. Glycocholic acid 3-sulfate ABC bile acid transporter, encoded by ABCC2 or ABCC3 or ABCG2 or ABCC4. PMID 19131563, 25210150. Closed in the default model.
- HCO3- [cytosol] + Glycocholic acid 3-sulfate [extracellular] -> HCO3- [extracellular] + Glycocholic acid 3-sulfate [cytosol]. Glycocholic acid 3-sulfate transport via bicarbonate countertransport, encoded by SLCO1B3 or SLCO1B1. PMID 19131563. Closed in the default model.
- ATP [cytosol] + H2O [cytosol] + Glycochenodeoxycholic acid 3-sulfate [cytosol] -> ADP [cytosol] + H+ [cytosol] + Pi [cytosol] + Glycochenodeoxycholic acid 3-sulfate [extracellular]. Glycochenodeoxycholic acid 3-sulfate ABC bile acid transporter, encoded by ABCC2 or ABCC3 or ABCG2 or ABCC4. PMID 19131563, 25210150. Closed in the default model.
- HCO3- [cytosol] + Glycochenodeoxycholic acid 3-sulfate [extracellular] -> HCO3- [extracellular] + Glycochenodeoxycholic acid 3-sulfate [cytosol]. Glycochenodeoxycholic acid 3-sulfate via bicarbonate countertransport, encoded by SLCO1B3 or SLCO1B1. PMID 19131563. Closed in the default model.
- ATP [cytosol] + H2O [cytosol] + Glycodeoxycholic acid 3-sulfate [cytosol] -> ADP [cytosol] + H+ [cytosol] + Pi [cytosol] + Glycodeoxycholic acid 3-sulfate [extracellular]. Glycodeoxycholic acid 3-sulfate ABC bile acid transporter, encoded by ABCC2 or ABCC3 or ABCG2 or ABCC4. PMID 19131563, 25210150. Closed in the default model.
- HCO3- [cytosol] + Glycodeoxycholic acid 3-sulfate [extracellular] -> HCO3- [extracellular] + Glycodeoxycholic acid 3-sulfate [cytosol]. Glycodeoxycholic acid 3-sulfate via bicarbonate countertransport, encoded by SLCO1B3 or SLCO1B1. PMID 19131563. Closed in the default model.
- ATP [cytosol] + H2O [cytosol] + Glycoursodeoxycholic acid 3-sulfate [cytosol] -> ADP [cytosol] + H+ [cytosol] + Pi [cytosol] + Glycoursodeoxycholic acid 3-sulfate [extracellular]. Glycoursodeoxycholic acid 3-sulfate ABC bile acid transporter, encoded by ABCC2 or ABCC3 or ABCG2 or ABCC4. PMID 19131563, 25210150. Closed in the default model.
- HCO3- [cytosol] + Glycoursodeoxycholic acid 3-sulfate [extracellular] -> HCO3- [extracellular] + Glycoursodeoxycholic acid 3-sulfate [cytosol]. Glycoursodeoxycholic acid 3-sulfate via bicarbonate countertransport, encoded by SLCO1B3 or SLCO1B1. PMID 19131563. Closed in the default model.
- ATP [cytosol] + H2O [cytosol] + Hyocholic acid; gamma-Muricholate [cytosol] -> ADP [cytosol] + H+ [cytosol] + Pi [cytosol] + Hyocholic acid; gamma-Muricholate [extracellular]. hyocholic acid ABC bile acid transporter, encoded by ABCC2 or ABCB11 or ABCC3. PMID 25210150, 26579438. Closed in the default model.
- HCO3- [cytosol] + Hyocholic acid; gamma-Muricholate [extracellular] -> HCO3- [extracellular] + Hyocholic acid; gamma-Muricholate [cytosol]. hyocholic acid transport via bicarbonate countertransport, encoded by SLCO1B3 or SLCO1B1 or SLC51A or SLC51B. PMID 25210150, 26579438. Closed in the default model.
- Hyocholic acid; gamma-Muricholate [cytosol] -> Hyocholic acid; gamma-Muricholate [endoplasmic reticulum]. Bile salt transport (hyocholic acid), no gene assigned. PMID 15975683. Closed in the default model.
- 2 Na+ [extracellular] + Hyocholic acid; gamma-Muricholate [extracellular] -> 2 Na+ [cytosol] + Hyocholic acid; gamma-Muricholate [cytosol]. hyocholic acid transport via sodium cotransport, encoded by SLC10A1 or SLC10A2. PMID 25210150, 26579438. Closed in the default model.
- ATP [cytosol] + H2O [cytosol] + Isochenodeoxycholic acid; 3beta,7alpha-Dihydroxy-5beta-cholanic acid [cytosol] -> ADP [cytosol] + H+ [cytosol] + Pi [cytosol] + Isochenodeoxycholic acid; 3beta,7alpha-Dihydroxy-5beta-cholanic acid [extracellular]. Isochenodeoxycholic acid ABC bile acid transporter, encoded by ABCC2 or ABCB11 or ABCC3 or ABCC4. PMID 25210150, 26579438, 23506869. Closed in the default model.
- HCO3- [cytosol] + Isochenodeoxycholic acid; 3beta,7alpha-Dihydroxy-5beta-cholanic acid [extracellular] -> HCO3- [extracellular] + Isochenodeoxycholic acid; 3beta,7alpha-Dihydroxy-5beta-cholanic acid [cytosol]. Isochenodeoxycholic acid transport via bicarbonate countertransport, encoded by SLCO1B3 or SLCO1B1 or SLC51A or SLC51B. PMID 25210150, 26579438. Closed in the default model.
- 2 Na+ [extracellular] + Isochenodeoxycholic acid; 3beta,7alpha-Dihydroxy-5beta-cholanic acid [extracellular] -> 2 Na+ [cytosol] + Isochenodeoxycholic acid; 3beta,7alpha-Dihydroxy-5beta-cholanic acid [cytosol]. Isochenodeoxycholic acid transport via sodium cotransport, encoded by SLC10A1 or SLC10A2. PMID 25210150, 26579438. Closed in the default model.
- ATP [cytosol] + H2O [cytosol] + Isochenodeoxycholic acid; 3beta,7alpha,12alpha-Trihydroxy-5beta-cholanic acid [cytosol] -> ADP [cytosol] + H+ [cytosol] + Pi [cytosol] + Isochenodeoxycholic acid; 3beta,7alpha,12alpha-Trihydroxy-5beta-cholanic acid [extracellular]. Isocholic acid ABC bile acid transporter, encoded by ABCC2 or ABCB11 or ABCC3 or ABCC4. PMID 25210150, 26579438, 23506869. Closed in the default model.
- HCO3- [cytosol] + Isochenodeoxycholic acid; 3beta,7alpha,12alpha-Trihydroxy-5beta-cholanic acid [extracellular] -> HCO3- [extracellular] + Isochenodeoxycholic acid; 3beta,7alpha,12alpha-Trihydroxy-5beta-cholanic acid [cytosol]. Isocholic acid transport via bicarbonate countertransport, encoded by SLCO1B3 or SLCO1B1 or SLC51A or SLC51B. PMID 25210150, 26579438. Closed in the default model.
- 2 Na+ [extracellular] + Isochenodeoxycholic acid; 3beta,7alpha,12alpha-Trihydroxy-5beta-cholanic acid [extracellular] -> 2 Na+ [cytosol] + Isochenodeoxycholic acid; 3beta,7alpha,12alpha-Trihydroxy-5beta-cholanic acid [cytosol]. Isocholic acid transport via sodium cotransport, encoded by SLC10A1 or SLC10A2. PMID 25210150, 26579438. Closed in the default model.
- ATP [cytosol] + H2O [cytosol] + Lithocholic acid 3-sulfate [cytosol] -> ADP [cytosol] + H+ [cytosol] + Pi [cytosol] + Lithocholic acid 3-sulfate [extracellular]. Lithocholic acid 3-sulfate ABC bile acid transporter, encoded by ABCC2 or ABCC3 or ABCG2 or ABCC4. PMID 19131563, 25210150. Closed in the default model.
- HCO3- [cytosol] + Lithocholic acid 3-sulfate [extracellular] -> HCO3- [extracellular] + Lithocholic acid 3-sulfate [cytosol]. Lithocholic acid 3-sulfate transport via bicarbonate countertransport, encoded by SLCO1B3 or SLCO1B1. PMID 19131563. Closed in the default model.
- ATP [cytosol] + H2O [cytosol] + Taurocholic acid 3-sulfate [cytosol] -> ADP [cytosol] + H+ [cytosol] + Pi [cytosol] + Taurocholic acid 3-sulfate [extracellular]. Taurocholic acid 3-sulfate ABC bile acid transporter, encoded by ABCC2 or ABCC3 or ABCG2 or ABCC4. PMID 19131563, 25210150. Closed in the default model.
- HCO3- [cytosol] + Taurocholic acid 3-sulfate [extracellular] -> HCO3- [extracellular] + Taurocholic acid 3-sulfate [cytosol]. Taurocholic acid 3-sulfate transport via bicarbonate countertransport, encoded by SLCO1B3 or SLCO1B1. PMID 19131563. Closed in the default model.
- ATP [cytosol] + H2O [cytosol] + Taurochenodeoxycholic acid 3-sulfate [cytosol] -> ADP [cytosol] + H+ [cytosol] + Pi [cytosol] + Taurochenodeoxycholic acid 3-sulfate [extracellular]. Taurochenodeoxycholic acid 3-sulfate ABC bile acid transporter, encoded by ABCC2 or ABCC3 or ABCG2 or ABCC4. PMID 19131563, 25210150. Closed in the default model.
- HCO3- [cytosol] + Taurochenodeoxycholic acid 3-sulfate [extracellular] -> HCO3- [extracellular] + Taurochenodeoxycholic acid 3-sulfate [cytosol]. Taurochenodeoxycholic acid 3-sulfate transport via bicarbonate countertransport, encoded by SLCO1B3 or SLCO1B1. PMID 19131563. Closed in the default model.
- ATP [cytosol] + H2O [cytosol] + Taurodeoxycholic acid 3-sulfate [cytosol] -> ADP [cytosol] + H+ [cytosol] + Pi [cytosol] + Taurodeoxycholic acid 3-sulfate [extracellular]. Taurodeoxycholic acid 3-sulfate ABC bile acid transporter, encoded by ABCC2 or ABCC3 or ABCG2 or ABCC4. PMID 19131563, 25210150. Closed in the default model.
- HCO3- [cytosol] + Taurodeoxycholic acid 3-sulfate [extracellular] -> HCO3- [extracellular] + Taurodeoxycholic acid 3-sulfate [cytosol]. Taurodeoxycholic acid 3-sulfate transport via bicarbonate countertransport, encoded by SLCO1B3 or SLCO1B1. PMID 19131563. Closed in the default model.
- ATP [cytosol] + H2O [cytosol] + Taurohyocholic acid; N-(3alpha,6alpha,7alpha-Trihydroxy-5beta-cholan-24-oyl)taurine [cytosol] -> ADP [cytosol] + H+ [cytosol] + Pi [cytosol] + Taurohyocholic acid; N-(3alpha,6alpha,7alpha-Trihydroxy-5beta-cholan-24-oyl)taurine [extracellular]. taurohyocholic acid ABC bile acid transporter, encoded by ABCC2 or ABCB11 or ABCC3. PMID 25210150, 26579438. Closed in the default model.
- HCO3- [cytosol] + Taurohyocholic acid; N-(3alpha,6alpha,7alpha-Trihydroxy-5beta-cholan-24-oyl)taurine [extracellular] -> HCO3- [extracellular] + Taurohyocholic acid; N-(3alpha,6alpha,7alpha-Trihydroxy-5beta-cholan-24-oyl)taurine [cytosol]. taurohyocholic acid transport via bicarbonate countertransport, encoded by SLCO1B3 or SLCO1B1 or SLC51A or SLC51B. PMID 25210150, 26579438. Closed in the default model.
- 2 Na+ [extracellular] + Taurohyocholic acid; N-(3alpha,6alpha,7alpha-Trihydroxy-5beta-cholan-24-oyl)taurine [extracellular] -> 2 Na+ [cytosol] + Taurohyocholic acid; N-(3alpha,6alpha,7alpha-Trihydroxy-5beta-cholan-24-oyl)taurine [cytosol]. taurohyocholic acid transport via sodium cotransport, encoded by SLC10A1 or SLC10A2. PMID 25210150, 26579438. Closed in the default model.
- ATP [cytosol] + H2O [cytosol] + Tauroursodeoxycholic acid 3-sulfate [cytosol] -> ADP [cytosol] + H+ [cytosol] + Pi [cytosol] + Tauroursodeoxycholic acid 3-sulfate [extracellular]. Tauroursodeoxycholic acid 3-sulfate ABC bile acid transporter, encoded by ABCC2 or ABCC3 or ABCG2 or ABCC4. PMID 19131563, 25210150. Closed in the default model.
- HCO3- [cytosol] + Tauroursodeoxycholic acid 3-sulfate [extracellular] -> HCO3- [extracellular] + Tauroursodeoxycholic acid 3-sulfate [cytosol]. Tauroursodeoxycholic acid 3-sulfate transport via bicarbonate countertransport, encoded by SLCO1B3 or SLCO1B1. PMID 19131563. Closed in the default model.
- ATP [cytosol] + H2O [cytosol] + Ursocholic acid; 3alpha,7beta,12alpha-Trihydroxy-5beta-cholan-24-oic acid; 3alpha,7beta,12alpha-Trihydroxy-5beta-cholanic acid; 7beta-Hydroxyisocholic acid; 7-Epicholic acid [cytosol] -> ADP [cytosol] + H+ [cytosol] + Pi [cytosol] + Ursocholic acid; 3alpha,7beta,12alpha-Trihydroxy-5beta-cholan-24-oic acid; 3alpha,7beta,12alpha-Trihydroxy-5beta-cholanic acid; 7beta-Hydroxyisocholic acid; 7-Epicholic acid [extracellular]. Ursocholic acid ABC bile acid transporter, encoded by ABCC2 or ABCB11 or ABCC3 or ABCC4. PMID 25210150, 26579438, 23506869. Closed in the default model.
- HCO3- [cytosol] + Ursocholic acid; 3alpha,7beta,12alpha-Trihydroxy-5beta-cholan-24-oic acid; 3alpha,7beta,12alpha-Trihydroxy-5beta-cholanic acid; 7beta-Hydroxyisocholic acid; 7-Epicholic acid [extracellular] -> HCO3- [extracellular] + Ursocholic acid; 3alpha,7beta,12alpha-Trihydroxy-5beta-cholan-24-oic acid; 3alpha,7beta,12alpha-Trihydroxy-5beta-cholanic acid; 7beta-Hydroxyisocholic acid; 7-Epicholic acid [cytosol]. Ursocholic acid transport via bicarbonate countertransport, encoded by SLCO1B3 or SLCO1B1 or SLC51A or SLC51B. PMID 25210150, 26579438. Closed in the default model.
- 2 Na+ [extracellular] + Ursocholic acid; 3alpha,7beta,12alpha-Trihydroxy-5beta-cholan-24-oic acid; 3alpha,7beta,12alpha-Trihydroxy-5beta-cholanic acid; 7beta-Hydroxyisocholic acid; 7-Epicholic acid [extracellular] -> 2 Na+ [cytosol] + Ursocholic acid; 3alpha,7beta,12alpha-Trihydroxy-5beta-cholan-24-oic acid; 3alpha,7beta,12alpha-Trihydroxy-5beta-cholanic acid; 7beta-Hydroxyisocholic acid; 7-Epicholic acid [cytosol]. Ursocholic acid transport via sodium cotransport, encoded by SLC10A1 or SLC10A2. PMID 25210150, 26579438. Closed in the default model.
- ATP [cytosol] + H2O [cytosol] + Ursodeoxycholic acid 3-sulfate [cytosol] -> ADP [cytosol] + H+ [cytosol] + Pi [cytosol] + Ursodeoxycholic acid 3-sulfate [extracellular]. Ursodeoxycholic acid 3-sulfate ABC bile acid transporter, encoded by ABCC2 or ABCC3 or ABCG2 or ABCC4. PMID 19131563, 25210150.
- HCO3- [cytosol] + Ursodeoxycholic acid 3-sulfate [extracellular] -> HCO3- [extracellular] + Ursodeoxycholic acid 3-sulfate [cytosol]. Ursodeoxycholic acid 3-sulfate transport via bicarbonate countertransport, encoded by SLCO1B3 or SLCO1B1. PMID 19131563. Closed in the default model.
- ATP [cytosol] + H2O [cytosol] + omega-muricholic acid [cytosol] -> ADP [cytosol] + H+ [cytosol] + Pi [cytosol] + omega-muricholic acid [extracellular]. MAR10082, encoded by ABCB11 or ABCC3. PMID 17404808, 19498215.
- 2 Na+ [extracellular] + omega-muricholic acid [extracellular] -> 2 Na+ [cytosol] + omega-muricholic acid [cytosol]. MAR10118, encoded by SLC10A1. PMID 17404808, 19498215.
- ATP [cytosol] + H2O [cytosol] + hyocholic acid [cytosol] -> ADP [cytosol] + H+ [cytosol] + Pi [cytosol] + hyocholic acid [extracellular]. MAR10103, encoded by ABCB11 or ABCC3. PMID 17404808, 19498215.
- 2 Na+ [extracellular] + hyocholic acid [extracellular] -> 2 Na+ [cytosol] + hyocholic acid [cytosol]. MAR10119, encoded by SLC10A1. PMID 17404808, 19498215.
- ATP [cytosol] + H2O [cytosol] + dehydrocholic acid [cytosol] -> ADP [cytosol] + H+ [cytosol] + Pi [cytosol] + dehydrocholic acid [extracellular]. MAR10110, encoded by ABCB11 or ABCC3. PMID 17404808, 19498215.
- 2 Na+ [extracellular] + dehydrocholic acid [extracellular] -> 2 Na+ [cytosol] + dehydrocholic acid [cytosol]. MAR10120, encoded by SLC10A1. PMID 17404808, 19498215.
- ATP [cytosol] + H2O [cytosol] + tauro-hyodeoxycholic acid [cytosol] -> ADP [cytosol] + H+ [cytosol] + Pi [cytosol] + tauro-hyodeoxycholic acid [extracellular]. MAR10125, encoded by ABCB11 or ABCC3. PMID 17404808, 19498215.
- 2 Na+ [extracellular] + tauro-hyodeoxycholic acid [extracellular] -> 2 Na+ [cytosol] + tauro-hyodeoxycholic acid [cytosol]. MAR10127, encoded by SLC10A1. PMID 17404808, 19498215.
Boundary reactions, extracellular, both ways: lathosterol.